One subsystem of Rhodosporidium toruloides-GEM_v1.3.0 (ranaabarghout/kinGEMs), a genome-scale metabolic model of Rhodotorula toruloides NP11: 18 reactions and 29 genes.
The model file names no subsystems; reactions are grouped by the subsystem or pathway that their identifiers have in BiGG, VMH, KEGG or MetaCyc, so a group may be only a fragment of its pathway.

1. O-acetylhomoserine (thiol)-lyase, EC 2.5.1.47, 2.5.1.49
   methanethiol + O-acetyl-L-homoserine -> acetate + H+ + L-methionine  (cytoplasm)
   Genes: RHTO_02616
   Note: Included by getModelFromHomology

2. sulfate adenylyltransferase, EC 2.7.7.4
   ATP + H+ + sulphate -> 5'-adenylyl sulfate + diphosphate  (cytoplasm)
   Genes: RHTO_04408
   Note: Included by getModelFromHomology

3. adenylyl-sulfate kinase, EC 2.7.1.25
   5'-adenylyl sulfate + ATP -> 3'-phospho-5'-adenylyl sulfate + ADP + H+  (cytoplasm)
   Genes: RHTO0S_04e07514g or RHTO_02079
   Note: Included by getModelFromHomology

4. phosphoadenylyl-sulfate reductase (thioredoxin), EC 1.8.4.8
   3'-phospho-5'-adenylyl sulfate + TRX1 -> adenosine 3',5'-bismonophosphate + 2 H+ + sulphite + TRX1 disulphide  (cytoplasm)
   Genes: RHTO_03771 and RHTO_06542
   Note: Included by getModelFromHomology

5. 3',5'-bisphosphate nucleotidase, EC 3.1.3.7
   adenosine 3',5'-bismonophosphate + H2O -> AMP + phosphate  (cytoplasm)
   Genes: RHTO_03653
   Note: Included by getModelFromHomology

6. sulfite reductase (NADPH2), EC 1.8.1.2
   5 H+ + 3 NADPH + sulphite -> 3 H2O + hydrogen sulfide + 3 NADP(+)  (cytoplasm)
   Genes: RHTO_06769 and RHTO_02113
   Note: Identified by MENECO to produce biomass components

7. cysteine synthase, EC 2.5.1.47, 2.5.1.49
   hydrogen sulfide + O-acetyl-L-serine -> acetate + H+ + L-cysteine  (cytoplasm)
   Genes: RHTO_02616
   Note: Included by getModelFromHomology

8. cystathionine gamma-synthase, EC 2.5.1.48
   L-cysteine + O-acetyl-L-homoserine -> acetate + H+ + L-cystathionine  (cytoplasm)
   Genes: RHTO_00815
   Note: Included by getModelFromHomology

9. O-acetylhomoserine (thiol)-lyase, EC 2.5.1.47, 2.5.1.49
   hydrogen sulfide + O-acetyl-L-homoserine -> acetate + H+ + L-homocysteine  (cytoplasm)
   Genes: RHTO_02616
   Note: Included by getModelFromHomology

10. 3'-Phospho-5'-adenylyl sulfate 3'-phosphohydrolase, EC 3.1.3.7
   3'-phospho-5'-adenylyl sulfate + H2O -> 5'-adenylyl sulfate + phosphate  (cytoplasm)
   Genes: RHTO_03653
   Note: Included by getModelFromHomology

11. sulfate adenylyltransferase (ADP), EC 2.7.7.5, 2.7.7.53
   ADP + H+ + sulphate -> 5'-adenylyl sulfate + phosphate  (cytoplasm)
   Genes: RHTO_02552
   Note: Identified from homology, manual curation

12. thiosulfate:cyanide sulfurtranserase, EC 2.8.1.1, 2.8.1.-
   hydrogen cyanide + thiosulfate -> H+ + sulphite + thiocyanate  (mitochondrion)
   Genes: RHTO_05136 or RHTO_06458
   Note: Included by getModelFromHomology

13. (R)-lactate:ferricytochrome-c 2-oxidoreductase, EC 1.1.2.4, 1.1.99.-
   (R)-lactate [cytoplasm] + 2 ferricytochrome c [mitochondrion] -> 2 ferrocytochrome c [mitochondrion] + pyruvate [cytoplasm]
   Genes: (RHTO_06352 and RHTO_05208) or (RHTO_05208 and RHTO_02645)
   Note: Included by getModelFromHomology

14. ferrocytochrome-c:hydrogen-peroxide oxidoreductase, EC 1.11.1.5
   2 ferrocytochrome c + hydrogen peroxide -> 2 ferricytochrome c + 2 H2O  (mitochondrion)
   Genes: RHTO_05208 and RHTO_06193
   Note: Included by getModelFromHomology

15. (R)-lactate:ferricytochrome-c 2-oxidoreductase, EC 1.1.2.4, 1.1.99.-
   (R)-lactate + 2 ferricytochrome c -> 2 ferrocytochrome c + pyruvate  (mitochondrion)
   Genes: RHTO_02645 and RHTO_05208
   Note: Included by getModelFromHomology

16. ferrocytochrome-c:oxygen oxidoreductase, EC 1.9.3.1
   ferrocytochrome c [mitochondrion] + 1.266 H+ [mitochondrion] + 0.25 oxygen [mitochondrion] -> ferricytochrome c [mitochondrion] + 0.633 H+ [cytoplasm] + 0.5 H2O [mitochondrion]
   Genes: COX1 and COX2 and COX3 and RHTO_00755 and RHTO_05208 and RHTO_04577 and RHTO_01605 and RHTO_03666 and RHTO_01854 and RHTO_06415 and RHTO_06298 and RHTO_04910
   Note: Identified from homology, manual curation

17. (S)-lactate:ferricytochrome-c 2-oxidoreductase, EC 1.1.2.3
   (S)-lactate [cytoplasm] + 2 ferricytochrome c [mitochondrion] -> 2 ferrocytochrome c [mitochondrion] + pyruvate [cytoplasm]
   Genes: RHTO_05208 and RHTO_00251
   Note: Included by getModelFromHomology

18. ubiquinol:ferricytochrome c reductase, EC 1.10.2.2
   2 ferricytochrome c [mitochondrion] + 1.266 H+ [mitochondrion] + ubiquinol-6 [mitochondrion] -> 2 ferrocytochrome c [mitochondrion] + 2.532 H+ [cytoplasm] + ubiquinone-6 [mitochondrion]
   Note: Modeling reaction required for intercellular transport, gene unknown

Genes: RHTO_06352, RHTO_05208, RHTO_02645, RHTO_00251, RHTO_03653, RHTO0S_04e07514g, RHTO_02079, RHTO_00815, RHTO_02616, RHTO_06193, COX1, COX2, COX3, RHTO_00755, RHTO_04577, RHTO_01605, RHTO_03666, RHTO_01854, RHTO_06415, RHTO_06298, RHTO_04910, RHTO_03771, RHTO_06542, RHTO_04408, RHTO_02552, RHTO_06769, RHTO_02113, RHTO_05136, RHTO_06458

Subsystem: Sulfur metabolism